Nucleotide interconversion in Neisseria mucosa ATCC 25996
Subsystem of AGORA 1.03 Neisseria mucosa ATCC 25996, a genome-scale metabolic model of Neisseria mucosa ATCC 25996. It holds 65 reactions and 29 genes.

1. Adenylate Kinase (ADK1), EC 2.7.4.3
   AMP + ATP <-> 2 ADP  (cytosol)
   Genes: 546266.6.peg.2077

2. Adentylate Kinase (GTP) (ADK3), EC 2.7.4.10, 2.7.4.4
   AMP + GTP <-> ADP + GDP  (cytosol)
   Genes: 546266.6.peg.2077

3. ADPribose Diphosphatase (ADPRDP), EC 3.6.1.13
   ADPribose + H2O -> AMP + 2 H+ + alpha-D-Ribose 5-phosphate  (cytosol)
   Genes: g.2185.peg.474

4. Adenylosuccinate Synthase (ADSS), EC 6.3.4.4
   L-aspartate(1-) + GTP + IMP -> N6-(1,2-Dicarboxyethyl)-AMP + GDP + 2 H+ + phosphate  (cytosol)
   Genes: 546266.6.peg.1183

5. Ap4A hydrolase (AP4AH), EC 3.6.1.41
   P(1),P(4)-bis(5-adenosyl) tetraphosphate(4-) + H2O -> 2 ADP + 2 H+  (cytosol)
   Genes: g.2185.peg.2004

6. 3, 5-Bisphosphate Nucleotidase (BPNT), EC 3.1.3.7, 3.1.3.97
   H2O + adenosine 3,5-bismonophosphate(4-) -> AMP + phosphate  (cytosol)
   Genes: unknown gene

7. Cytidylate Kinase (CMP) (CYTK1), EC 2.7.4.14, 2.7.4.25
   ATP + CMP <-> ADP + CDP  (cytosol)
   Genes: g.2185.peg.1320

8. adenylate kinase (CTP) (ADK5)
   AMP + CTP <-> ADP + CDP  (cytosol)
   Genes: 546266.6.peg.2077

9. Nucleoside-Diphosphate Kinase (ATP:CDP) (NDPK3), EC 2.7.4.6
   ATP + CDP <-> ADP + CTP  (cytosol)
   Genes: g.2185.peg.1691

10. dCTP deaminase (DCTPD2), EC 3.5.4.13
   CTP + H2O + H+ -> Ammonium + UTP  (cytosol)
   Genes: g.2185.peg.2486

11. CTP Synthase (NH3) (CTPS1), EC 6.3.4.2
   ATP + Ammonium + UTP -> ADP + CTP + 2 H+ + phosphate  (cytosol)
   Genes: g.2185.peg.2495 or g.2185.peg.596

12. ribonucleoside-triphosphate reductase (CTP) (RNTR3), EC 1.17.4.2
   CTP + Reduced thioredoxin -> dCTP + H2O + Oxidized thioredoxin  (cytosol)
   Genes: g.2185.peg.189

13. adenylate kinase (dCTP) (ADK8)
   AMP + dCTP <-> ADP + dCDP  (cytosol)
   Genes: 546266.6.peg.2077

14. Cytidylate Kinase (dCMP) (CYTK2), EC 2.7.4.13, 2.7.4.14, 2.7.4.25
   ATP + dCMP <-> ADP + dCDP  (cytosol)
   Genes: g.2185.peg.1320

15. Nucleoside-Diphosphate Kinase (ATP:dCDP) (NDPK7), EC 2.7.4.6
   ATP + dCDP <-> ADP + dCTP  (cytosol)
   Genes: g.2185.peg.1691

16. dCTP deaminase (DCTPD), EC 3.5.4.13
   dCTP + H2O + H+ -> dUTP + Ammonium  (cytosol)
   Genes: g.2185.peg.2486

17. adenylate kinase (dUTP) (ADK11)
   AMP + dUTP <-> ADP + dUDP  (cytosol)
   Genes: 546266.6.peg.2077

18. Nucleoside-Diphosphate Kinase (ATP:dUDP) (NDPK6), EC 2.7.4.6
   ATP + dUDP <-> ADP + dUTP  (cytosol)
   Genes: g.2185.peg.1691

19. ATP:dUMP Phosphotransferase (URIDK3)
   ATP + dUMP <-> ADP + dUDP  (cytosol)
   Genes: g.2185.peg.2738

20. Nucleoside-Diphosphate Kinase (ATP:UDP) (NDPK2), EC 2.7.4.6
   ATP + UDP <-> ADP + UTP  (cytosol)
   Genes: 546266.6.peg.2455

21. ribonucleoside-triphosphate reductase (UTP) (RNTR4), EC 1.17.4.2
   Reduced thioredoxin + UTP -> dUTP + H2O + Oxidized thioredoxin  (cytosol)
   Genes: g.2185.peg.189

22. Uridine triphosphate:AMP phosphotransferase (UTPATPT)
   AMP + UTP <-> ADP + UDP  (cytosol)
   Genes: 546266.6.peg.2077

23. Ribonucleoside-Diphosphate Reductase (CDP) (RNDR3), EC 1.17.4.1
   CDP + Reduced thioredoxin -> dCDP + H2O + Oxidized thioredoxin  (cytosol)
   Genes: g.2185.peg.1 or g.2185.peg.756

24. IMP Dehydrogenase (IMPD), EC 1.1.1.205
   H2O + IMP + NAD+ -> H+ + NADH + Xanthosine 5-phosphate  (cytosol)
   Genes: 546266.6.peg.1669

25. GMP Synthase (GMPS2), EC 6.3.5.2
   ATP + L-glutamine + H2O + Xanthosine 5-phosphate -> AMP + L-glutamate(1-) + GMP + 2 H+ + Diphosphate  (cytosol)
   Genes: 546266.6.peg.151

26. Guanylate Kinase (GMP:ATP) (GK1), EC 2.7.4.8
   ATP + GMP <-> ADP + GDP  (cytosol)
   Genes: g.2185.peg.2738 or g.2185.peg.2738

27. guanylate kinase (GMPdATP) (GK2), EC 2.7.4.8
   dATP + GMP <-> dADP + GDP  (cytosol)
   Genes: g.2185.peg.2738

28. adenylate kinase (dATP) (ADK7)
   AMP + dATP <-> ADP + dADP  (cytosol)
   Genes: 546266.6.peg.2077

29. Nucleoside-Diphosphate Kinase (ATP:dADP) (NDPK8), EC 2.7.4.6
   ATP + dADP <-> ADP + dATP  (cytosol)
   Genes: g.2185.peg.1691

30. ATP:AMP Phosphotransferase Ec:2.7.4.11 (r0345)
   ATP + dAMP(2-) <-> ADP + dADP  (cytosol)
   Genes: g.2185.peg.1219

31. 5-Nucleotidase (GMP) (NTD9), EC 3.1.3.5
   GMP + H2O -> Guanosine + phosphate  (cytosol)

32. Guanosine ribohydrolase (GNNUC), EC 3.2.2.1, 3.2.2.8
   Guanosine + H2O -> Guanine + D-ribose  (cytosol)
   Genes: g.2185.peg.2287

33. Guanosine Aminohydrolase (r1384), EC 3.5.4.15
   Guanosine + H2O + H+ <-> Ammonium + xanthosine  (cytosol)
   Genes: g.2185.peg.950

34. Xanthosine hydrolase (XTSNH), EC 3.2.2.1
   H2O + xanthosine -> D-ribose + Xanthine  (cytosol)
   Genes: g.2185.peg.2287

35. 5-Nucleotidase (XMP) (NTD10), EC 3.1.3.5
   H2O + Xanthosine 5-phosphate -> phosphate + xanthosine  (cytosol)

36. Inosine hydrolase (INSH), EC 3.2.2.1, 3.2.2.2, 3.2.2.8
   H2O + Inosine -> Hypoxanthine + D-ribose  (cytosol)
   Genes: g.2185.peg.2287

37. Nucleoside-Diphosphate Kinase (ATP:GDP) (NDPK1), EC 2.7.4.6
   ATP + GDP <-> ADP + GTP  (cytosol)
   Genes: g.2185.peg.1691

38. 5-Nucleotidase (AMP) (NTD7), EC 3.1.3.5
   AMP + H2O -> Adenosine + phosphate  (cytosol)

39. Adenosine Kinase (ADNK1), EC 2.7.1.20, 2.7.1.74
   Adenosine + ATP -> ADP + AMP + H+  (cytosol)
   Genes: g.2185.peg.1516

40. guanosine-3,5-bis(diphosphate) 3-diphosphatase (PPGPPDP), EC 3.1.7.2
   H2O + Guanosine 3,5-bis(diphosphate) -> GDP + Diphosphate  (cytosol)
   Genes: g.2185.peg.2709

41. Ribonucleoside-Diphosphate Reductase (ADP) (RNDR1), EC 1.17.4.1
   ADP + Reduced thioredoxin -> dADP + H2O + Oxidized thioredoxin  (cytosol)
   Genes: g.2185.peg.1 or g.2185.peg.756

42. Ribonucleoside-Diphosphate Reductase (GDP) (RNDR2), EC 1.17.4.1
   GDP + Reduced thioredoxin -> dGDP + H2O + Oxidized thioredoxin  (cytosol)
   Genes: g.2185.peg.1 or g.2185.peg.756

43. adenylate kinase (dGTP) (ADK9)
   AMP + dGTP <-> ADP + dGDP  (cytosol)
   Genes: 546266.6.peg.2077

44. Deoxyguanylate Kinase (dGMP:ATP) (DGK1), EC 2.7.4.12, 2.7.4.13, 2.7.4.8
   ATP + dGMP <-> ADP + dGDP  (cytosol)
   Genes: g.2185.peg.2738 or g.2185.peg.2738

45. Nucleoside-Diphosphate Kinase (ATP:dGDP) (NDPK5), EC 2.7.4.6
   ATP + dGDP <-> ADP + dGTP  (cytosol)
   Genes: g.2185.peg.1691

46. Nucleoside triphosphate tripolyhydrolase (NTPTP1), EC 3.1.5.1
   dGTP + H2O -> Deoxyguanosine + triphosphate(5-)  (cytosol)
   Genes: g.2185.peg.2144

47. ATP:Deoxyguanosine 5-Phosphotransferase (r0456)
   ATP + Deoxyguanosine -> ADP + dGMP + H+  (cytosol)
   Genes: (g.2185.peg.602 and g.2185.peg.602) or g.2185.peg.602

48. 5-Nucleotidase (dGMP) (NTD8), EC 3.1.3.5, 3.1.3.89
   dGMP + H2O -> Deoxyguanosine + phosphate  (cytosol)

49. adenylate kinase (Inorganic triphosphate) (ADK2), EC 2.7.4.3
   AMP + triphosphate(5-) <-> ADP + Diphosphate  (cytosol)
   Genes: g.2185.peg.1219

50. Ribonucleoside-Diphosphate Reductase (UDP) (RNDR4), EC 1.17.4.1
   Reduced thioredoxin + UDP -> dUDP + H2O + Oxidized thioredoxin  (cytosol)
   Genes: g.2185.peg.1 or g.2185.peg.756

51. ribonucleoside-triphosphate reductase (ATP) (RNTR1), EC 1.17.4.2
   ATP + Reduced thioredoxin -> dATP + H2O + Oxidized thioredoxin  (cytosol)
   Genes: g.2185.peg.189

52. ribonucleoside-triphosphate reductase (GTP) (RNTR2), EC 1.17.4.2
   GTP + Reduced thioredoxin -> dGTP + H2O + Oxidized thioredoxin  (cytosol)
   Genes: g.2185.peg.189

53. Sulfate Adenylyltransferase (SADT), EC 2.7.7.4
   ATP + H+ + sulfate -> 5-adenylyl sulfate(2-) + Diphosphate  (cytosol)
   Genes: g.2185.peg.680 or g.2185.peg.1092

54. Thymidine Kinase (ATP:Thymidine) (TMDK1), EC 2.7.1.145, 2.7.1.21
   ATP + Thymidine -> ADP + dTMP + H+  (cytosol)

55. DTMP Kinase (DTMPK), EC 2.7.4.12, 2.7.4.13, 2.7.4.9
   ATP + dTMP -> ADP + dTDP  (cytosol)
   Genes: g.2185.peg.2689

56. adenylate kinase (dTTP) (ADK10)
   AMP + dTTP <-> ADP + dTDP  (cytosol)
   Genes: 546266.6.peg.2077

57. Nucleoside-Diphosphate Kinase (ATP:dTDP) (NDPK4), EC 2.7.4.6
   ATP + dTDP <-> ADP + dTTP  (cytosol)
   Genes: g.2185.peg.1691

58. Nucleoside triphosphate pyrophosphorylase (dttp) (NTPP7), EC 3.6.1.19, 3.6.1.9
   dTTP + H2O -> dTMP + H+ + Diphosphate  (cytosol)

59. Thymidylate Synthase (TMDS), EC 2.1.1.45
   dUMP + 5,10-Methylenetetrahydrofolate -> 7,8-Dihydrofolate + dTMP  (cytosol)
   Genes: g.2185.peg.1077

60. UMP Kinase (UMPK), EC 2.7.4.14, 2.7.4.22, 2.7.4.4
   ATP + UMP <-> ADP + UDP  (cytosol)
   Genes: 546266.6.peg.469

61. ITPcytidine 5-phosphotransferase (CYTDK3)
   Cytidine + ITP(3-) -> CMP + H+ + IDP(3-)  (cytosol)
   Genes: g.2185.peg.1320

62. Nucleoside-Diphosphate Kinase (ATP:IDP) (NDPK9), EC 2.7.4.6
   ATP + IDP(3-) <-> ADP + ITP(3-)  (cytosol)
   Genes: g.2185.peg.1691

63. Deoxyadenosine Deaminase (DADA), EC 3.5.4.4
   2-deoxyadenosine + H2O + H+ -> Deoxyinosine + Ammonium  (cytosol)
   Genes: g.2185.peg.2122

64. Deoxyadenosine Kinase (DADNK), EC 2.7.1.145, 2.7.1.74, 2.7.1.76
   ATP + 2-deoxyadenosine -> ADP + dAMP(2-) + H+  (cytosol)
   Genes: g.2185.peg.602 and g.2185.peg.602

65. 5-Nucleotidase (dAMP) (NTD6), EC 3.1.3.5, 3.1.3.89
   dAMP(2-) + H2O -> 2-deoxyadenosine + phosphate  (cytosol)